1950698.0 (lanl/friendlyNets): Lipopolysaccharide biosynthesis
Organism: Bacteroidales bacterium UBA6428
20 reactions and 13 genes.
The model file names no subsystems; reactions are grouped by the subsystem or pathway that their identifiers have in BiGG, VMH, KEGG or MetaCyc, so a group may be only a fragment of its pathway.

1. phosphoenolpyruvate:D-arabinose-5-phosphate C-(1-carboxyvinyl)transferase (phosphate-hydrolysing, 2-carboxy-2-oxoethyl-forming), EC 2.5.1.55, 4.1.2.16
   H2O + Phosphoenolpyruvate + D-Arabinose5-phosphate → 3-Deoxy-D-manno-octulosonate8-phosphate + Phosphate  (cytosol)
   Genes: MDA3821803.1

2. 3-Deoxy-D-manno-octulosonate-8-phosphate 8-phosphohydrolase, EC 3.1.3.45
   H2O + 3-Deoxy-D-manno-octulosonate8-phosphate → Phosphate + KDO  (cytosol)

3. CTP:3-deoxy-D-manno-octulosonate cytidylyltransferase, EC 2.7.7.38
   KDO + CTP → CMP-KDO + PPi + H+  (cytosol)
   Genes: MDA3823453.1

4. CMP-3-deoxy-D-manno-oct-2-ulosonate:(KDO)-lipid IVA 3-deoxy-D-manno-oct-2-ulosonate transferase, EC 2.4.99.13
   KDO-lipid IV(A) + CMP-KDO → CMP + H+ + kdo2-lipid iva  (cytosol)

5. Endotoxin Synthesis (lauroyl transferase), EC 2.3.1.-, 2.3.1.241
   kdo2-lipid iva + Dodecanoyl-ACP → Lauroyl-KDO2-lipid IV(A) + ACP  (cytosol)

6. Endotoxin Synthesis (myristoyl transferase), EC 2.3.1.-
   Lauroyl-KDO2-lipid IV(A) + Myristoyl-ACP → kdo2-lipid a + ACP  (cytosol)

7. CMP-3-deoxy-D-manno-oct-2-ulosonate:lipid IVA 3-deoxy-D-manno-oct-2-ulosonate transferase, EC 2.4.99.12
   CMP-KDO + Lipid IV(A) → CMP + H+ + KDO-lipid IV(A)  (cytosol)

8. D-glycero-beta-D-manno-heptose-7-phosphate aldose-ketose-isomerase, EC 5.3.1.28
   Sedoheptulose7-phosphate ⇌ D-Glycero-D-manno-heptose7-phosphate  (cytosol)
   Genes: MDA3821616.1

9. ATP:D-glycero-beta-D-manno-heptose 7-phosphate 1-phosphotransferase, EC 2.7.1.167
   D-Glycero-D-manno-heptose7-phosphate + ATP → D-Glycero-D-manno-heptose1-7-bisphosphate + ADP + H+  (cytosol)
   Genes: MDA3823688.1 or MDA3823688.1

10. D-glycero-beta-D-manno-heptose 1,7-bisphosphate 7-phosphohydrolase, EC 3.1.3.82
   H2O + D-Glycero-D-manno-heptose1-7-bisphosphate → D-Glycero-D-manno-heptose1-phosphate + Phosphate  (cytosol)
   Genes: MDA3823412.1

11. ATP:D-glycero-beta-D-manno-heptose 1-phosphate adenylyltransferase, EC 2.7.7.70
   ATP + D-Glycero-D-manno-heptose1-phosphate → ADP-D-glycero-D-manno-heptose + PPi  (cytosol)
   Genes: MDA3823688.1 or MDA3823688.1

12. ADP-D-glycero-D-manno-heptose 6-epimerase, EC 5.1.3.20
   ADP-D-glycero-D-manno-heptose ⇌ ADP-L-glycero-D-manno-heptose  (cytosol)
   Genes: MDA3822947.1

13. (R)-3-Hydroxytetradecanoly-[acyl-carrier-protein]:UDP-N-acetyl-glucosamine 3-O-(3-hydroxytetradecanoyl)transferase, EC 2.3.1.129
   UDP-N-acetylglucosamine + H+ + HMA → UDP-3-O-(beta-hydroxymyristoyl)-N-acetylglucosamine + ACP  (cytosol)
   Genes: MDA3821338.1

14. UDP-3-O-[(3R)-3-hydroxymyristoyl]-N-acetylglucosamine amidohydrolase, EC 3.5.1.108
   UDP-3-O-(beta-hydroxymyristoyl)-N-acetylglucosamine + H2O ⇌ Acetate + UDP-3-O-(beta-hydroxymyristoyl)-D-glucosamine  (cytosol)
   Genes: MDA3822730.1

15. (3R)-3-hydroxymyristoyl-[acyl-carrier protein]:UDP-3-O-[(3R)-3-hydroxymyristoyl]-alpha-D-glucosamine N-acetyltransferase, EC 2.3.1.191
   UDP-3-O-(beta-hydroxymyristoyl)-D-glucosamine + HMA → UDP-2,3-bis(3-hydroxytetradecanoyl)glucosamine + ACP  (cytosol)
   Genes: MDA3822731.1 or MDA3821340.1

16. UDP-2,3-bis(3-hydroxytetradecanoyl)glucosamine:2,3-bis-(3-hydroxytetradecanoyl)-alpha-D-glucosaminyl-1-phosphate 2,3-bis(3-hydroxytetradecanoyl)-glucosaminyltransferase, EC 2.4.1.182
   UDP-2,3-bis(3-hydroxytetradecanoyl)glucosamine + Lipid X ⇌ UDP + Lipid A disaccharide  (cytosol)
   Genes: MDA3822572.1

17. ATP:2,3,2',3'-tetrakis(3-hydroxytetradecanoyl)-D-glucosaminyl-beta-D-1,6-glucosaminyl-alpha-phosphate 4-O'-phosphotransferase, EC 2.7.1.130
   Lipid A disaccharide + ATP → Lipid IV(A) + ADP + H+  (cytosol)
   Genes: MDA3823820.1

18. UDP-2,3-bis[(3R)-3-hydroxymyristoyl]-alpha-D-glucosamine 2,3-bis[(3R)-3-hydroxymyristoyl]-beta-D-glucosaminyl 1-phosphate phosphohydrolase, EC 3.6.1.54
   H2O + UDP-2,3-bis(3-hydroxytetradecanoyl)glucosamine → 2 H+ + UMP + Lipid X  (cytosol)

19. D-glycero-alpha-D-manno-heptose 7-phosphate aldose-ketose-isomerase, EC 5.3.1.28
   Sedoheptulose7-phosphate ⇌ (5R)-5-[(1R)-1-hydroxy-2-(phosphonatooxy)ethyl]-alpha-D-lyxopyranose  (cytosol)
   Genes: MDA3821616.1

20. ATP:D-glycero-alpha-D-manno-heptose 7-phosphate 1-phosphotransferase, EC 2.7.1.168
   ATP + (5R)-5-[(1R)-1-hydroxy-2-(phosphonatooxy)ethyl]-alpha-D-lyxopyranose → (5R)-5-[(1R)-1-hydroxy-2-(phosphonatooxy)ethyl]-1-O-phosphonato-alpha-D-lyxopyranose + ADP + H+  (cytosol)
   Genes: MDA3822693.1

Genes: MDA3823820.1, MDA3821803.1, MDA3823688.1, MDA3823412.1, MDA3822572.1, MDA3822731.1, MDA3821340.1, MDA3821616.1, MDA3822730.1, MDA3823453.1, MDA3821338.1, MDA3822947.1, MDA3822693.1